Polycyclic aromatic hydrocarbon degradation in an organism or community that the file does not name
Subsystem of TBE6-bin-10_model_KBase_model (celawson87/reverseEcology), a genome-scale metabolic model of an organism or community that the file does not name. It holds 3 reactions and 2 genes.
The model file names no subsystems; reactions are grouped by the subsystem or pathway that their identifiers have in BiGG, VMH, KEGG or MetaCyc, so a group may be only a fragment of its pathway.

reaction | equation | compartment | EC | gene rule | PMID
rxn03921_c0: rxn03921 | H2O + NAD + 1-Hydroxy-2-naphthaldehyde <-> NADH + 2 H+ + 1-Hydroxy-2-naphthoate | cytosol_0 | 1.2.1.- | TBE6-bin-10.genome.CDS.5709 | -
rxn03906_c0: 1 hydroxy 2 naphthoate NADH oxygen oxidoreductase 2 hydroxylating decarboxylating | NADH + O2 + 2 H+ + 1-Hydroxy-2-naphthoate -> H2O + NAD + CO2 + 1,2-Naphthalenediol | cytosol_0 | 1.14.13.1, 1.14.13.135 | TBE6-bin-10.genome.CDS.3822 | -
rxn03915_c0: 2 formylbenzoate NAD oxidoreductase | H2O + NAD + o-Formylbenzoic acid <-> NADH + 2 H+ + Phthalate | cytosol_0 | 1.2.1.78 | TBE6-bin-10.genome.CDS.5709 | -